azospira_genomic (mishakula-group/community_sampling): L-tryptophan degradation X (mammalian, via tryptamine)
Organism: an organism or community that the file does not name
27 reactions and 5 genes.
The model file names no subsystems; reactions are grouped by the subsystem or pathway that their identifiers have in BiGG, VMH, KEGG or MetaCyc, so a group may be only a fragment of its pathway.

1. Ethanol:NADP+ oxidoreductase, EC 1.1.1.2
   NADP0 [oryzae_c] + Ethanol0 [oryzae_c] + 0.01 oryzae_ALCD2y_oryzae_c upper bound [fraction_reaction] <=> H+0 [oryzae_c] + NADPH0 [oryzae_c] + Acetaldehyde0 [oryzae_c] + 0.01 oryzae_ALCD2y_oryzae_c lower bound [fraction_reaction]
   Genes: oryzae_NC_016616_1_2241610_2242659

2. Acetaldehyde:NAD+ oxidoreductase, EC 1.2.1.3, 1.1.1.70
   H2O0 [oryzae_c] + NAD0 [oryzae_c] + Acetaldehyde0 [oryzae_c] + 0.01 oryzae_ALDD2x_oryzae_c upper bound [fraction_reaction] => 2 H+0 [oryzae_c] + NADH0 [oryzae_c] + Acetate0 [oryzae_c]
   Genes: oryzae_NC_016616_1_104461_103052 or oryzae_NC_016616_1_1524762_1526264 or oryzae_NC_016616_1_445448_444015

3. 2,5-dioxopentanoate:NADP+ 5-oxidoreductase, EC 1.2.1.3, 1.1.1.70
   H2O0 [oryzae_c] + NADP0 [oryzae_c] + 2,5-Dioxopentanoate0 [oryzae_c] + 0.01 oryzae_rxn00196_oryzae_c0_oryzae_c upper bound [fraction_reaction] <=> 2 H+0 [oryzae_c] + 2-Oxoglutarate0 [oryzae_c] + NADPH0 [oryzae_c] + 0.01 oryzae_rxn00196_oryzae_c0_oryzae_c lower bound [fraction_reaction]
   Genes: oryzae_NC_016616_1_104461_103052 or oryzae_NC_016616_1_1524762_1526264 or oryzae_NC_016616_1_445448_444015

4. 3-aminopropanal:NAD+ oxidoreductase, EC 1.2.1.3, 1.1.1.70
   2 H+0 [oryzae_c] + NADH0 [oryzae_c] + beta-Alanine0 [oryzae_c] + 0.01 oryzae_ALDD22x_oryzae_c upper bound [fraction_reaction] <=> H2O0 [oryzae_c] + NAD0 [oryzae_c] + 3-Aminopropanal0 [oryzae_c] + 0.01 oryzae_ALDD22x_oryzae_c lower bound [fraction_reaction]
   Genes: oryzae_NC_016616_1_104461_103052 or oryzae_NC_016616_1_1524762_1526264 or oryzae_NC_016616_1_445448_444015

5. D-Glyceraldehyde:NAD+ oxidoreductase, EC 1.2.1.3, 1.1.1.70
   H2O0 [oryzae_c] + NAD0 [oryzae_c] + D-Glyceraldehyde0 [oryzae_c] + 0.01 oryzae_GLYALDDr_oryzae_c upper bound [fraction_reaction] => 2 H+0 [oryzae_c] + NADH0 [oryzae_c] + Glycerate0 [oryzae_c]
   Genes: oryzae_NC_016616_1_104461_103052 or oryzae_NC_016616_1_1524762_1526264 or oryzae_NC_016616_1_445448_444015

6. Glycerol:NADP+ oxidoreductase, EC 1.1.1.2
   NADP0 [oryzae_c] + Glycerol0 [oryzae_c] + 0.01 oryzae_ALCD19y_oryzae_c upper bound [fraction_reaction] <=> H+0 [oryzae_c] + NADPH0 [oryzae_c] + D-Glyceraldehyde0 [oryzae_c] + 0.01 oryzae_ALCD19y_oryzae_c lower bound [fraction_reaction]
   Genes: oryzae_NC_016616_1_2241610_2242659

7. Indole-3-acetaldehyde:NAD+ oxidoreductase, EC 1.2.1.3, 1.1.1.70
   H2O0 [oryzae_c] + NAD0 [oryzae_c] + Indoleacetaldehyde0 [oryzae_c] + 0.01 oryzae_ALDD20x_oryzae_c upper bound [fraction_reaction] <=> 2 H+0 [oryzae_c] + NADH0 [oryzae_c] + Indoleacetate0 [oryzae_c] + 0.01 oryzae_ALDD20x_oryzae_c lower bound [fraction_reaction]
   Genes: oryzae_NC_016616_1_104461_103052 or oryzae_NC_016616_1_1524762_1526264 or oryzae_NC_016616_1_445448_444015

8. indole-3-ethanol:NADP+ oxidoreductase, EC 1.1.1.2
   NADP0 [oryzae_c] + Tryptophol0 [oryzae_c] + 0.01 oryzae_rxn01939_oryzae_c0_oryzae_c upper bound [fraction_reaction] <=> H+0 [oryzae_c] + NADPH0 [oryzae_c] + Indoleacetaldehyde0 [oryzae_c] + 0.01 oryzae_rxn01939_oryzae_c0_oryzae_c lower bound [fraction_reaction]
   Genes: oryzae_NC_016616_1_2241610_2242659

9. 2-Propyn-1-al:NAD+ oxidoreductase, EC 1.2.1.3, 1.1.1.70
   H2O0 [oryzae_c] + NAD0 [oryzae_c] + 2-Propyn-1-al0 [oryzae_c] + 0.01 oryzae_rxn02106_oryzae_c0_oryzae_c upper bound [fraction_reaction] <=> 2 H+0 [oryzae_c] + NADH0 [oryzae_c] + Propynoate0 [oryzae_c] + 0.01 oryzae_rxn02106_oryzae_c0_oryzae_c lower bound [fraction_reaction]
   Genes: oryzae_NC_016616_1_104461_103052 or oryzae_NC_016616_1_1524762_1526264 or oryzae_NC_016616_1_445448_444015

10. 4-Trimethylammoniobutanal:NAD+ 1-oxidoreductase, EC 1.2.1.47
   H2O0 [oryzae_c] + NAD0 [oryzae_c] + 4-Trimethylammoniobutanal0 [oryzae_c] + 0.01 oryzae_rxn02350_oryzae_c0_oryzae_c upper bound [fraction_reaction] <=> 2 H+0 [oryzae_c] + NADH0 [oryzae_c] + gamma-butyrobetaine0 [oryzae_c] + 0.01 oryzae_rxn02350_oryzae_c0_oryzae_c lower bound [fraction_reaction]
   Genes: oryzae_NC_016616_1_104461_103052 or oryzae_NC_016616_1_1524762_1526264 or oryzae_NC_016616_1_445478_444012

11. 3,4-Dihydroxyphenylacetaldehyde:NAD+ oxidoreductase, EC 1.2.1.29
   H2O0 [oryzae_c] + NAD0 [oryzae_c] + Protocatechuatealdehyde0 [oryzae_c] + 0.01 oryzae__34DHALDD_oryzae_c upper bound [fraction_reaction] <=> 2 H+0 [oryzae_c] + NADH0 [oryzae_c] + Homoprotocatechuate0 [oryzae_c] + 0.01 oryzae__34DHALDD_oryzae_c lower bound [fraction_reaction]
   Genes: oryzae_NC_016616_1_104461_103052 or oryzae_NC_016616_1_1524762_1526264 or oryzae_NC_016616_1_445448_444015

12. (S)-Methylmalonate semialdehyde:NAD+ oxidoreductase, EC 1.2.1.3, 1.1.1.70
   H2O0 [oryzae_c] + NAD0 [oryzae_c] + 3-Oxo-2-methylpropanoate0 [oryzae_c] + 0.01 oryzae_rxn02729_oryzae_c0_oryzae_c upper bound [fraction_reaction] <=> 2 H+0 [oryzae_c] + NADH0 [oryzae_c] + Methylmalonate0 [oryzae_c] + 0.01 oryzae_rxn02729_oryzae_c0_oryzae_c lower bound [fraction_reaction]
   Genes: oryzae_NC_016616_1_104461_103052 or oryzae_NC_016616_1_1524762_1526264 or oryzae_NC_016616_1_445448_444015

13. Imidazole acetaldehyde:NAD+ oxidoreductase, EC 1.2.1.3, 1.1.1.70
   H2O0 [oryzae_c] + NAD0 [oryzae_c] + Imidazole acetaldehyde0 [oryzae_c] + 0.01 oryzae_ALDD20x_1_oryzae_c upper bound [fraction_reaction] <=> 2 H+0 [oryzae_c] + NADH0 [oryzae_c] + 4-Imidazoleacetate0 [oryzae_c] + 0.01 oryzae_ALDD20x_1_oryzae_c lower bound [fraction_reaction]
   Genes: oryzae_NC_016616_1_104461_103052 or oryzae_NC_016616_1_1524762_1526264 or oryzae_NC_016616_1_445448_444015

14. 3alpha,7alpha-Dihydroxy-5beta-cholestan-26-al:NAD+ oxidoreductase, EC 1.2.1.3, 1.1.1.70
   H2O0 [oryzae_c] + NAD0 [oryzae_c] + 3alpha,7alpha-Dihydroxy-5betaholestan-26-al0 [oryzae_c] + 0.01 oryzae_rxn03106_oryzae_c0_oryzae_c upper bound [fraction_reaction] <=> 2 H+0 [oryzae_c] + NADH0 [oryzae_c] + 3alpha,7alpha-Dihydroxy-5betaholestanate0 [oryzae_c] + 0.01 oryzae_rxn03106_oryzae_c0_oryzae_c lower bound [fraction_reaction]
   Genes: oryzae_NC_016616_1_104461_103052 or oryzae_NC_016616_1_1524762_1526264 or oryzae_NC_016616_1_445448_444015

15. 3,4-Dihydroxymandelaldehyde:NAD+ oxidoreductase, EC 1.2.1.3, 1.1.1.70
   H2O0 [oryzae_c] + NAD0 [oryzae_c] + 3,4-Dihydroxymandelaldehyde0 [oryzae_c] + 0.01 oryzae_rxn03335_oryzae_c0_oryzae_c upper bound [fraction_reaction] <=> 2 H+0 [oryzae_c] + NADH0 [oryzae_c] + Dihydroxymandelic acid0 [oryzae_c] + 0.01 oryzae_rxn03335_oryzae_c0_oryzae_c lower bound [fraction_reaction]
   Genes: oryzae_NC_016616_1_104461_103052 or oryzae_NC_016616_1_1524762_1526264 or oryzae_NC_016616_1_445448_444015

16. 3-Methoxy-4-hydroxyphenylglycolaldehyde:NAD+ oxidoreductase, EC 1.2.1.3, 1.1.1.70
   H2O0 [oryzae_c] + NAD0 [oryzae_c] + 3-Methoxy-4-hydroxyphenylglycolaldehyde0 [oryzae_c] + 0.01 oryzae_rxn03343_oryzae_c0_oryzae_c upper bound [fraction_reaction] <=> 2 H+0 [oryzae_c] + NADH0 [oryzae_c] + Vanillylmandelic acid0 [oryzae_c] + 0.01 oryzae_rxn03343_oryzae_c0_oryzae_c lower bound [fraction_reaction]
   Genes: oryzae_NC_016616_1_104461_103052 or oryzae_NC_016616_1_1524762_1526264 or oryzae_NC_016616_1_445448_444015

17. 5-Hydroxyindoleacetaldehyde:NAD+ oxidoreductase, EC 1.2.1.3, 1.1.1.70
   H2O0 [oryzae_c] + NAD0 [oryzae_c] + 5-Hydroxyindoleacetaldehyde0 [oryzae_c] + 0.01 oryzae_rxn03354_oryzae_c0_oryzae_c upper bound [fraction_reaction] <=> 2 H+0 [oryzae_c] + NADH0 [oryzae_c] + 5-Hydroxyindoleacetate0 [oryzae_c] + 0.01 oryzae_rxn03354_oryzae_c0_oryzae_c lower bound [fraction_reaction]
   Genes: oryzae_NC_016616_1_104461_103052 or oryzae_NC_016616_1_1524762_1526264 or oryzae_NC_016616_1_445448_444015

18. N4-Acetylaminobutanal:NAD+ oxidoreductase, EC 1.2.1.3, 1.1.1.70
   H2O0 [oryzae_c] + NAD0 [oryzae_c] + N4-Acetylaminobutanal0 [oryzae_c] + 0.01 oryzae_NABTNO_oryzae_c upper bound [fraction_reaction] <=> 2 H+0 [oryzae_c] + NADH0 [oryzae_c] + 4-Acetamidobutanoate0 [oryzae_c] + 0.01 oryzae_NABTNO_oryzae_c lower bound [fraction_reaction]
   Genes: oryzae_NC_016616_1_104461_103052 or oryzae_NC_016616_1_1524762_1526264 or oryzae_NC_016616_1_445448_444015

19. 6-Hydroxyhexanoate:NADP+ oxidoreductase, EC 1.1.1.2
   NADP0 [oryzae_c] + 6-Hydroxyhexanoate0 [oryzae_c] + 0.01 oryzae_rxn03546_oryzae_c0_oryzae_c upper bound [fraction_reaction] <=> H+0 [oryzae_c] + NADPH0 [oryzae_c] + 6-Oxohexanoate0 [oryzae_c] + 0.01 oryzae_rxn03546_oryzae_c0_oryzae_c lower bound [fraction_reaction]
   Genes: oryzae_NC_016616_1_2241610_2242659

20. Chloroacetaldehyde:NAD+ oxidoreductase, EC 1.2.1.3, 1.1.1.70
   H2O0 [oryzae_c] + NAD0 [oryzae_c] + 2-Chloroethanal0 [oryzae_c] + 0.01 oryzae_rxn03598_oryzae_c0_oryzae_c upper bound [fraction_reaction] <=> 2 H+0 [oryzae_c] + NADH0 [oryzae_c] + Chloroacetic acid0 [oryzae_c] + 0.01 oryzae_rxn03598_oryzae_c0_oryzae_c lower bound [fraction_reaction]
   Genes: oryzae_NC_016616_1_104461_103052 or oryzae_NC_016616_1_1524762_1526264 or oryzae_NC_016616_1_445448_444015

21. Aldehyde:NAD+ oxidoreductase, EC 1.2.1.3, 1.1.1.70
   H2O0 [oryzae_c] + NAD0 [oryzae_c] + Perillaldehyde0 [oryzae_c] + 0.01 oryzae_rxn04234_oryzae_c0_oryzae_c upper bound [fraction_reaction] <=> 2 H+0 [oryzae_c] + NADH0 [oryzae_c] + Perillic acid0 [oryzae_c] + 0.01 oryzae_rxn04234_oryzae_c0_oryzae_c lower bound [fraction_reaction]
   Genes: oryzae_NC_016616_1_104461_103052 or oryzae_NC_016616_1_1524762_1526264 or oryzae_NC_016616_1_445448_444015

22. 1-octanal dehydrogenase (NAD+), EC 1.2.1.3, 1.1.1.70
   H2O0 [oryzae_c] + NAD0 [oryzae_c] + octanal0 [oryzae_c] + 0.01 oryzae_ALDD8_oryzae_c upper bound [fraction_reaction] <=> 2 H+0 [oryzae_c] + NADH0 [oryzae_c] + octanoate0 [oryzae_c] + 0.01 oryzae_ALDD8_oryzae_c lower bound [fraction_reaction]
   Genes: oryzae_NC_016616_1_104461_103052 or oryzae_NC_016616_1_1524762_1526264 or oryzae_NC_016616_1_445448_444015

23. fatty aldehyde dehydrogenase, EC 1.2.1.3, 1.1.1.70
   H2O0 [oryzae_c] + NAD0 [oryzae_c] + octanal0 [oryzae_c] + 0.01 oryzae_rxn19124_oryzae_c0_oryzae_c upper bound [fraction_reaction] <=> 2 H+0 [oryzae_c] + NADH0 [oryzae_c] + octanoate0 [oryzae_c] + 0.01 oryzae_rxn19124_oryzae_c0_oryzae_c lower bound [fraction_reaction]
   Genes: oryzae_NC_016616_1_104461_103052 or oryzae_NC_016616_1_1524762_1526264 or oryzae_NC_016616_1_445448_444015

24. 3-Butyn-1-al:NAD+ oxidoreductase, EC 1.2.1.3, 1.1.1.70
   H2O0 [oryzae_c] + NAD0 [oryzae_c] + 3-Butyn-1-al0 [oryzae_c] + 0.01 oryzae_rxn33160_oryzae_c0_oryzae_c upper bound [fraction_reaction] <=> 2 H+0 [oryzae_c] + NADH0 [oryzae_c] + 3-Butynoate0 [oryzae_c] + 0.01 oryzae_rxn33160_oryzae_c0_oryzae_c lower bound [fraction_reaction]
   Genes: oryzae_NC_016616_1_104461_103052 or oryzae_NC_016616_1_1524762_1526264 or oryzae_NC_016616_1_445448_444015

25. 4-Aminobutyraldehyde:NAD+ oxidoreductase, EC 1.2.1.3, 1.1.1.70
   H2O0 [oryzae_c] + NADP0 [oryzae_c] + 4-Aminobutanal0 [oryzae_c] + 0.01 oryzae__4ABUTD_oryzae_c upper bound [fraction_reaction] => 2 H+0 [oryzae_c] + NADPH0 [oryzae_c] + GABA0 [oryzae_c]
   Genes: oryzae_NC_016616_1_104461_103052 or oryzae_NC_016616_1_1524762_1526264 or oryzae_NC_016616_1_445448_444015

26. Tryptamine:oxygen oxidoreductase(deaminating), EC 1.4.3.22
   H2O0 [oryzae_c] + O20 [oryzae_c] + Tryptamine0 [oryzae_c] + 0.01 oryzae_TRYPTAOX_oryzae_c upper bound [fraction_reaction] => H2O20 [oryzae_c] + NH30 [oryzae_c] + Indoleacetaldehyde0 [oryzae_c]

27. 4-aminobutanal:NAD+ 1-oxidoreductase, EC 1.2.1.3, 1.1.1.70
   H2O0 [oryzae_c] + NAD0 [oryzae_c] + 4-Aminobutanal0 [oryzae_c] + 0.01 oryzae_ABUTD_oryzae_c upper bound [fraction_reaction] => 2 H+0 [oryzae_c] + NADH0 [oryzae_c] + GABA0 [oryzae_c]
   Genes: oryzae_NC_016616_1_104461_103052 or oryzae_NC_016616_1_1524762_1526264 or oryzae_NC_016616_1_445448_444015